AGORA2 Pseudomonas aeruginosa 2192: Butanoate metabolism
Organism: Pseudomonas aeruginosa 2192
14 reactions and 32 genes.
Reactions are grouped by the subsystem they have in other AGORA2 strains.

1. acyl-CoA dehydrogenase (hexanoyl-CoA) (ACOAD2), EC 1.3.8.1
   proton + trans-Hex-2-enoyl-CoA + Nicotinamide adenine dinucleotide - reduced ⇌ Hexanoyl-CoA (n-C6:0CoA) + Nicotinamide adenine dinucleotide  (cytoplasm)
   Genes: PA2G_RS05670 or PA2G_RS10240 or PA2G_RS10230 or PA2G_RS02565 or PA2G_RS10135 or PA2G_RS07340 or PA2G_RS08770

2. (R)-3-Hydroxybutanoate:NAD+ oxidoreductase (BDH), EC 1.1.1.30
   (R)-3-hydroxybutyrate + Nicotinamide adenine dinucleotide ⇌ Acetoacetate + proton + Nicotinamide adenine dinucleotide - reduced  (cytoplasm)
   Genes: PA2G_RS05610 or WP_004349518.1

3. R R butanediol dehydrogenase (BTDD_RR), EC 1.1.1.4
   R R 2 3 Butanediol + Nicotinamide adenine dinucleotide ⇌ (R)-Acetoin + proton + Nicotinamide adenine dinucleotide - reduced  (cytoplasm)
   Genes: PA2G_RS18495

4. acetoin dehydrogenase complex (ACTNDH), EC 2.3.1.190
   (R)-Acetoin + Coenzyme A + Nicotinamide adenine dinucleotide ⇌ Acetaldehyde + Acetyl-CoA + proton + Nicotinamide adenine dinucleotide - reduced  (cytoplasm)
   Genes: PA2G_RS18480 and unknown gene and PA2G_RS18490 and PA2G_RS18485

5. Acetyl-CoA:butyrate-CoA transferase (BUTCT), EC 2.8.3.8
   Acetyl-CoA + Butyrate → Acetate + Butanoyl-CoA  (cytoplasm)

6. acyl-CoA dehydrogenase (butanoyl-CoA) (ACOAD1), EC 1.3.8.1
   crotonoyl-CoA(4-) + proton + Nicotinamide adenine dinucleotide - reduced ⇌ Butanoyl-CoA + Nicotinamide adenine dinucleotide  (cytoplasm)
   Genes: PA2G_RS02565 or PA2G_RS08770 or PA2G_RS10135 or PA2G_RS07340 or PA2G_RS05670 or PA2G_RS10230 or PA2G_RS10240 or PA2G_RS25450 or PA2G_RS03070 or PA2G_RS08520 or PA2G_RS09580 or PA2G_RS28785

7. acyl-CoA dehydrogenase (butanoyl-CoA) (ACOAD1fi)
   Butanoyl-CoA + Flavin adenine dinucleotide oxidized → crotonoyl-CoA(4-) + Flavin adenine dinucleotide reduced  (cytoplasm)

8. glutaryl-CoA dehydrogenase (GLUTCOADH2), EC 1.3.8.6
   Flavin adenine dinucleotide oxidized + glutaryl-CoA(5-) + proton → crotonoyl-CoA(4-) + Carbon dioxide + Flavin adenine dinucleotide reduced  (cytoplasm)
   Genes: PA2G_RS22345 or WP_003084682.1

9. Hydroxymethylglutaryl-CoA lyase (HMGL), EC 4.1.3.4
   Hydroxymethylglutaryl-CoA → Acetoacetate + Acetyl-CoA  (cytoplasm)
   Genes: PA2G_RS05650 or WP_004350446.1 or WP_004349527.1 or PA2G_RS10625

10. acetoacetyl-CoA reductase reversible (PHPB2i)
   Acetoacetyl-CoA + proton + Nicotinamide adenine dinucleotide phosphate - reduced → (S)-3-hydroxybutanoyl-CoA(4-) + Nicotinamide adenine dinucleotide phosphate  (cytoplasm)
   Genes: PA2G_RS03055 or WP_004350317.1 or PA2G_RS10270 or PA2G_RS19125 or PA2G_RS19125 or PA2G_RS10270 or WP_004350317.1 or PA2G_RS03055

11. (S)-3-Hydroxybutanoyl-coa[c] 3-epimerase (3HBCOAE), EC 5.1.2.3
   (S)-3-hydroxybutanoyl-CoA(4-) ⇌ (R)-3-hydroxybutanoyl-CoA(4-)  (cytoplasm)
   Genes: PA2G_RS24360 or PA2G_RS03610 or PA2G_RS12500 or PA2G_RS12500 or PA2G_RS24360 or PA2G_RS03610

12. (S,S)-Butane-2,3-diol:NAD+ oxidoreductase (SBTDOX), EC 1.1.1.76
   (S,S)-2,3-Butanediol + Nicotinamide adenine dinucleotide ⇌ (S)-Acetoin + proton + Nicotinamide adenine dinucleotide - reduced  (cytoplasm)
   Genes: PA2G_RS18495

13. succinate-semialdehyde dehydrogenase (NAD), reversible (SSALxr), EC 1.2.1.16, 1.2.1.24
   Water + Nicotinamide adenine dinucleotide + Succinic semialdehyde ⇌ 2 proton + Nicotinamide adenine dinucleotide - reduced + Succinate  (cytoplasm)
   Genes: PA2G_RS24600

14. succinate-semialdehyde dehydrogenase (NADP), reversible (SSALyr), EC 1.2.1.16
   Water + Nicotinamide adenine dinucleotide phosphate + Succinic semialdehyde ⇌ 2 proton + Nicotinamide adenine dinucleotide phosphate - reduced + Succinate  (cytoplasm)
   Genes: PA2G_RS24600